Transport, periplasmatic in Escherichia coli O104 H4 str Ec11 4984 (part 6 of 6)
Subsystem of AGORA2 Escherichia coli O104 H4 str Ec11 4984, a genome-scale metabolic model of Escherichia coli O104 H4 str Ec11 4984, version 2.01. It holds 1159 reactions.

reaction | equation | compartment | EC | gene rule | PMID
SCH_57871_GLCt2pp: Glucuronate transport in via proton symport SCH 57871 Glucuronide, periplasmatic | proton [periplasm] + SCH 57871 Glucuronide [periplasm] => proton [cytosol] + SCH 57871 Glucuronide [cytosol] | several | - | - | -
SCH_57871tepp: beta-glucuronidase reaction product export SCH 57871, periplasmatic | SCH 57871 [cytosol] => SCH 57871 [periplasm] | several | - | - | -
SCH_57871tex: SCH 57871 diffusion extracellular to periplasm | SCH 57871 [extracellular space] <=> SCH 57871 [periplasm] | several | - | - | -
SELNItex: selenite diffusion extracellular to periplasm | selenite [extracellular space] <=> selenite [periplasm] | several | - | - | -
SELtex: selenate diffusion extracellular to periplasm | selenate [extracellular space] <=> selenate [periplasm] | several | - | - | -
SER_Dtex: D-serine diffusion extracellular to periplasm | D-serine [extracellular space] <=> D-serine [periplasm] | several | - | - | -
DSERt2rpp: d_Serine transport via proton symport, periplasmatic | proton [periplasm] + D-serine [periplasm] <=> proton [cytosol] + D-serine [cytosol] | several | - | - | -
SER_Ltex: L-serine diffusion extracellular to periplasm | L-serine [extracellular space] <=> L-serine [periplasm] | several | - | - | -
r2471pp: Major Facilitator (Mfs) Tcdb:2.A.18.8.1, periplasmatic | proton [periplasm] + L-serine [periplasm] => proton [cytosol] + L-serine [cytosol] | several | - | - | -
r2526pp: Major Facilitator (Mfs) Tcdb:2.A.1.44.1, periplasmatic | L-serine [periplasm] <=> L-serine [cytosol] | several | - | - | -
SFND_1689_GLCtex: Nw 1689 Acyl Glucuronide diffusion extracellular to periplasm | Nw 1689 Acyl Glucuronide [extracellular space] <=> Nw 1689 Acyl Glucuronide [periplasm] | several | - | - | -
SFND_1689_GLCt2pp: Glucuronate transport in via proton symport Nw 1689 Acyl Glucuronide, periplasmatic | proton [periplasm] + Nw 1689 Acyl Glucuronide [periplasm] => proton [cytosol] + Nw 1689 Acyl Glucuronide [cytosol] | several | - | - | -
SFND_1689tepp: beta-glucuronidase reaction product export Nw 1689 (N-Dealkylated Safinamide), periplasmatic | Nw 1689 (N-Dealkylated Safinamide) [cytosol] => Nw 1689 (N-Dealkylated Safinamide) [periplasm] | several | - | - | -
SFND_1689tex: Nw 1689 (N-Dealkylated Safinamide) diffusion extracellular to periplasm | Nw 1689 (N-Dealkylated Safinamide) [extracellular space] <=> Nw 1689 (N-Dealkylated Safinamide) [periplasm] | several | - | - | -
SFTZ_GLCtex: Sulfathiazole Glucuronide diffusion extracellular to periplasm | Sulfathiazole Glucuronide [extracellular space] <=> Sulfathiazole Glucuronide [periplasm] | several | - | - | -
SFTZ_GLCt2pp: Glucuronate transport in via proton symport Sulfathiazole Glucuronide, periplasmatic | proton [periplasm] + Sulfathiazole Glucuronide [periplasm] => proton [cytosol] + Sulfathiazole Glucuronide [cytosol] | several | - | - | -
SFTZtepp: beta-glucuronidase reaction product export Sulfathiazole, periplasmatic | Sulfathiazole [cytosol] => Sulfathiazole [periplasm] | several | - | - | -
SFTZtex: Sulfathiazole diffusion extracellular to periplasm | Sulfathiazole [extracellular space] <=> Sulfathiazole [periplasm] | several | - | - | -
SHEMEtex: Siroheme diffusion extracellular to periplasm | Siroheme [extracellular space] <=> Siroheme [periplasm] | several | - | - | -
SHEMEabcpp: Siroheme transport via ABC system, periplasmatic | ATP [cytosol] + Water [cytosol] + Siroheme [periplasm] => ADP [cytosol] + proton [cytosol] + hydrogenphosphate [cytosol] + Siroheme [cytosol] | several | - | - | -
SIMVGLUCtex: simvastatin-acyl-glucuronide diffusion extracellular to periplasm | simvastatin-acyl-glucuronide [extracellular space] <=> simvastatin-acyl-glucuronide [periplasm] | several | - | - | -
SIMVGLUCt2pp: Glucuronate transport in via proton symport simvastatin-acyl-glucuronide, periplasmatic | proton [periplasm] + simvastatin-acyl-glucuronide [periplasm] => proton [cytosol] + simvastatin-acyl-glucuronide [cytosol] | several | - | - | -
SMAP_GLCtex: 2-Sulfamoylacetylphenol Glucuronide diffusion extracellular to periplasm | 2-Sulfamoylacetylphenol Glucuronide [extracellular space] <=> 2-Sulfamoylacetylphenol Glucuronide [periplasm] | several | - | - | -
SMAP_GLCt2pp: Glucuronate transport in via proton symport 2-Sulfamoylacetylphenol Glucuronide, periplasmatic | proton [periplasm] + 2-Sulfamoylacetylphenol Glucuronide [periplasm] => proton [cytosol] + 2-Sulfamoylacetylphenol Glucuronide [cytosol] | several | - | - | -
SMAPtepp: beta-glucuronidase reaction product export 2-Sulfamoylacetylphenol, periplasmatic | 2-Sulfamoylacetylphenol [cytosol] => 2-Sulfamoylacetylphenol [periplasm] | several | - | - | -
SMAPtex: 2-Sulfamoylacetylphenol diffusion extracellular to periplasm | 2-Sulfamoylacetylphenol [extracellular space] <=> 2-Sulfamoylacetylphenol [periplasm] | several | - | - | -
SMVACIDtepp: beta-glucuronidase reaction product export simvastatin dihydroxy acid form, periplasmatic | simvastatin dihydroxy acid form [cytosol] => simvastatin dihydroxy acid form [periplasm] | several | - | - | -
SMVACIDtex: simvastatin dihydroxy acid form diffusion extracellular to periplasm | simvastatin dihydroxy acid form [extracellular space] <=> simvastatin dihydroxy acid form [periplasm] | several | - | - | -
SN38Gtex: SN38 glucuronide diffusion extracellular to periplasm | SN38 glucuronide [extracellular space] <=> SN38 glucuronide [periplasm] | several | - | - | -
SN38Gt2pp: Glucuronate transport in via proton symport SN38 glucuronide, periplasmatic | proton [periplasm] + SN38 glucuronide [periplasm] => proton [cytosol] + SN38 glucuronide [cytosol] | several | - | - | -
SN38tepp: beta-glucuronidase reaction product export SN-38 (active metabolite of irinotecan), periplasmatic | SN-38 [cytosol] => SN-38 [periplasm] | several | - | - | -
SN38tex: SN-38 diffusion extracellular to periplasm | SN-38 [extracellular space] <=> SN-38 [periplasm] | several | - | - | -
SO4tex: sulfate diffusion extracellular to periplasm | sulfate [extracellular space] <=> sulfate [periplasm] | several | - | - | -
SO4t2pp: sulfate transport in via proton symport, periplasmatic | proton [periplasm] + sulfate [periplasm] <=> proton [cytosol] + sulfate [cytosol] | several | - | - | -
SULabcpp: sulfate transport via ABC system, periplasmatic | ATP [cytosol] + Water [cytosol] + sulfate [periplasm] => ADP [cytosol] + proton [cytosol] + hydrogenphosphate [cytosol] + sulfate [cytosol] | several | 3.6.3.25 | - | -
SPMDtex: Spermidine diffusion extracellular to periplasm | Spermidine [extracellular space] <=> Spermidine [periplasm] | several | - | - | -
SPMDabcpp: spermidine transport via ABC system, periplasmatic | ATP [cytosol] + Water [cytosol] + Spermidine [periplasm] => ADP [cytosol] + proton [cytosol] + hydrogenphosphate [cytosol] + Spermidine [cytosol] | several | 3.6.3.31 | - | -
SPZ_GLCtex: Sulfinpyrazone Glucuronide diffusion extracellular to periplasm | Sulfinpyrazone Glucuronide [extracellular space] <=> Sulfinpyrazone Glucuronide [periplasm] | several | - | - | -
SPZ_GLCt2pp: Glucuronate transport in via proton symport Sulfinpyrazone Glucuronide, periplasmatic | proton [periplasm] + Sulfinpyrazone Glucuronide [periplasm] => proton [cytosol] + Sulfinpyrazone Glucuronide [cytosol] | several | - | - | -
SPZ_SFN_GLCtex: Sulfinpyrazone Sulfone Glucuronide diffusion extracellular to periplasm | Sulfinpyrazone Sulfone Glucuronide [extracellular space] <=> Sulfinpyrazone Sulfone Glucuronide [periplasm] | several | - | - | -
SPZ_SFN_GLCt2pp: Glucuronate transport in via proton symport Sulfinpyrazone Sulfone Glucuronide, periplasmatic | proton [periplasm] + Sulfinpyrazone Sulfone Glucuronide [periplasm] => proton [cytosol] + Sulfinpyrazone Sulfone Glucuronide [cytosol] | several | - | - | -
SPZ_SFNtepp: beta-glucuronidase reaction product export Sulfinpyrazone Sulfone, periplasmatic | Sulfinpyrazone Sulfone [cytosol] => Sulfinpyrazone Sulfone [periplasm] | several | - | - | -
SPZ_SFNtex: Sulfinpyrazone Sulfone diffusion extracellular to periplasm | Sulfinpyrazone Sulfone [extracellular space] <=> Sulfinpyrazone Sulfone [periplasm] | several | - | - | -
SPZtepp: beta-glucuronidase reaction product export Sulfinpyrazone, periplasmatic | Sulfinpyrazone [cytosol] => Sulfinpyrazone [periplasm] | several | - | - | -
SPZtex: Sulfinpyrazone diffusion extracellular to periplasm | Sulfinpyrazone [extracellular space] <=> Sulfinpyrazone [periplasm] | several | - | - | -
STG_M3tex: Sitagliptin M3 (Ether Glucuronide Conjugate Of A Hydroxylated Derivative) diffusion extracellular to periplasm | Sitagliptin M3 (Ether Glucuronide Conjugate Of A Hydroxylated Derivative) [extracellular space] <=> Sitagliptin M3 (Ether Glucuronide Conjugate Of A Hydroxylated Derivative) [periplasm] | several | - | - | -
STG_M3t2pp: Glucuronate transport in via proton symport Sitagliptin M3 (Ether Glucuronide Conjugate Of A Hydroxylated Derivative), periplasm... <Preview truncated at 128 characters> | proton [periplasm] + Sitagliptin M3 (Ether Glucuronide Conjugate Of A Hydroxylated Derivative) [periplasm] => proton [cytosol] + Sitagliptin M3 (Ether Glucuronide Conjugate Of A Hydroxylated Derivative) [cytosol] | several | - | - | -
STG_M4tex: Sitagliptin M4 (N-Carbomyl Glucuronide Conjugate) diffusion extracellular to periplasm | Sitagliptin M4 (N-Carbomyl Glucuronide Conjugate) [extracellular space] <=> Sitagliptin M4 (N-Carbomyl Glucuronide Conjugate) [periplasm] | several | - | - | -
STG_M4t2pp: Glucuronate transport in via proton symport Sitagliptin M4 (N-Carbomyl Glucuronide Conjugate), periplasmatic | proton [periplasm] + Sitagliptin M4 (N-Carbomyl Glucuronide Conjugate) [periplasm] => proton [cytosol] + Sitagliptin M4 (N-Carbomyl Glucuronide Conjugate) [cytosol] | several | - | - | -
STGtepp: beta-glucuronidase reaction product export Sitagliptin, periplasmatic | Sitagliptin [cytosol] => Sitagliptin [periplasm] | several | - | - | -
STGtex: Sitagliptin diffusion extracellular to periplasm | Sitagliptin [extracellular space] <=> Sitagliptin [periplasm] | several | - | - | -
STYStex: Stachyose diffusion extracellular to periplasm | Stachyose [extracellular space] <=> Stachyose [periplasm] | several | - | - | -
STYSabcpp: stachyose transport via ABC system (import), periplasmatic | ATP [cytosol] + Water [cytosol] + Stachyose [periplasm] => ADP [cytosol] + proton [cytosol] + hydrogenphosphate [cytosol] + Stachyose [cytosol] | several | - | - | -
SUCRtex: Sucrose diffusion extracellular to periplasm | Sucrose [extracellular space] <=> Sucrose [periplasm] | several | - | - | -
SUCptspp: sucrose transport via PEP:Pyr PTS, periplasmatic | Phosphoenolpyruvate [cytosol] + Sucrose [periplasm] => Pyruvate [cytosol] + Sucrose 6-phosphate [cytosol] | several | - | - | -
SULFACtex: sulfoacetate diffusion extracellular to periplasm | sulfoacetate [extracellular space] <=> sulfoacetate [periplasm] | several | - | - | -
SULFACabcpp: sulfoacetate transport via ABC system, periplasmatic | ATP [cytosol] + Water [cytosol] + sulfoacetate [periplasm] => ADP [cytosol] + proton [cytosol] + hydrogenphosphate [cytosol] + sulfoacetate [cytosol] | several | - | - | -
S_4OH_WARF_GLCtex: S-4-Hydroxywarfarin Glucuronate diffusion extracellular to periplasm | S-4-Hydroxywarfarin Glucuronate [extracellular space] <=> S-4-Hydroxywarfarin Glucuronate [periplasm] | several | - | - | -
S_4OH_WARF_GLCt2pp: Glucuronate transport in via proton symport S-4-Hydroxywarfarin Glucuronate, periplasmatic | S-4-Hydroxywarfarin Glucuronate [periplasm] + proton [periplasm] => S-4-Hydroxywarfarin Glucuronate [cytosol] + proton [cytosol] | several | - | - | -
S_4OH_WARFtepp: beta-glucuronidase reaction product export S-4-Hydroxywarfarin, periplasmatic | S-4-Hydroxywarfarin [cytosol] => S-4-Hydroxywarfarin [periplasm] | several | - | - | -
S_4OH_WARFtex: S-4-Hydroxywarfarin diffusion extracellular to periplasm | S-4-Hydroxywarfarin [extracellular space] <=> S-4-Hydroxywarfarin [periplasm] | several | - | - | -
S_6OH_WARF_GLCtex: S-6-Hydroxywarfarin Glucuronate diffusion extracellular to periplasm | S-6-Hydroxywarfarin Glucuronate [extracellular space] <=> S-6-Hydroxywarfarin Glucuronate [periplasm] | several | - | - | -
S_6OH_WARF_GLCt2pp: Glucuronate transport in via proton symport S-6-Hydroxywarfarin Glucuronate, periplasmatic | S-6-Hydroxywarfarin Glucuronate [periplasm] + proton [periplasm] => S-6-Hydroxywarfarin Glucuronate [cytosol] + proton [cytosol] | several | - | - | -
S_6OH_WARFtepp: beta-glucuronidase reaction product export S-6-Hydroxywarfarin, periplasmatic | S-6-Hydroxywarfarin [cytosol] => S-6-Hydroxywarfarin [periplasm] | several | - | - | -
S_6OH_WARFtex: S-6-Hydroxywarfarin diffusion extracellular to periplasm | S-6-Hydroxywarfarin [extracellular space] <=> S-6-Hydroxywarfarin [periplasm] | several | - | - | -
TAGURtex: D-Tagaturonate diffusion extracellular to periplasm | D-Tagaturonate [extracellular space] <=> D-Tagaturonate [periplasm] | several | - | - | -
TAGURabcpp: D-Tagaturonate transport via ABC system, periplasmatic | ATP [cytosol] + Water [cytosol] + D-Tagaturonate [periplasm] => ADP [cytosol] + proton [cytosol] + hydrogenphosphate [cytosol] + D-Tagaturonate [cytosol] | several | - | - | -
TATtex: N-(2-Methyl-3-Chlorophenyl)-Anthranilic Acid diffusion extracellular to periplasm | N-(2-Methyl-3-Chlorophenyl)-Anthranilic Acid [extracellular space] <=> N-(2-Methyl-3-Chlorophenyl)-Anthranilic Acid [periplasm] | several | - | - | -
TATt2pp: Glucuronate transport in via proton symport N-(2-Methyl-3-Chlorophenyl)-Anthranilic Acid, periplasmatic | proton [periplasm] + N-(2-Methyl-3-Chlorophenyl)-Anthranilic Acid [periplasm] => proton [cytosol] + N-(2-Methyl-3-Chlorophenyl)-Anthranilic Acid [cytosol] | several | - | - | -
TAURtex: Taurine diffusion extracellular to periplasm | Taurine [extracellular space] <=> Taurine [periplasm] | several | - | - | -
TAURabcpp: taurine transport via ABC system, periplasmatic | ATP [cytosol] + Water [cytosol] + Taurine [periplasm] => ADP [cytosol] + proton [cytosol] + hydrogenphosphate [cytosol] + Taurine [cytosol] | several | 3.6.3.36 | - | -
TCHOLAtex: Taurocholate diffusion extracellular to periplasm | taurocholate [extracellular space] <=> taurocholate [periplasm] | several | - | - | -
TDCHOLAtex: taurochenodeoxycholate diffusion extracellular to periplasm | taurochenodeoxycholate [extracellular space] <=> taurochenodeoxycholate [periplasm] | several | - | - | -
TDECHOLAtex: Taurodeoxycholic acid diffusion extracellular to periplasm | Taurodeoxycholic acid [extracellular space] <=> Taurodeoxycholic acid [periplasm] | several | - | - | -
TGZ_GLCtex: Troglitazone Glucuronide diffusion extracellular to periplasm | Troglitazone Glucuronide [extracellular space] <=> Troglitazone Glucuronide [periplasm] | several | - | - | -
TGZ_GLCt2pp: Glucuronate transport in via proton symport Troglitazone Glucuronide, periplasmatic | proton [periplasm] + Troglitazone Glucuronide [periplasm] => proton [cytosol] + Troglitazone Glucuronide [cytosol] | several | - | - | -
TGZtepp: beta-glucuronidase reaction product export Troglitazone, periplasmatic | Troglitazone [cytosol] => Troglitazone [periplasm] | several | - | - | -
TGZtex: Troglitazone diffusion extracellular to periplasm | Troglitazone [extracellular space] <=> Troglitazone [periplasm] | several | - | - | -
THFtepp: Tetrahydrofolate secretion, periplasmatic | 5,6,7,8-Tetrahydrofolate [cytosol] => 5,6,7,8-Tetrahydrofolate [periplasm] | several | - | - | -
THFtex: 5,6,7,8-Tetrahydrofolate diffusion extracellular to periplasm | 5,6,7,8-Tetrahydrofolate [extracellular space] <=> 5,6,7,8-Tetrahydrofolate [periplasm] | several | - | - | -
THMtex: Thiamin diffusion extracellular to periplasm | Thiamin [extracellular space] <=> Thiamin [periplasm] | several | - | - | -
THMabcpp: thiamine transport via ABC system, periplasmatic | ATP [cytosol] + Water [cytosol] + Thiamin [periplasm] => ADP [cytosol] + proton [cytosol] + hydrogenphosphate [cytosol] + Thiamin [cytosol] | several | - | - | -
THMtepp: Thiamine export via diffusion, periplasmatic | Thiamin [cytosol] => Thiamin [periplasm] | several | - | - | -
THR_Ltex: L-threonine diffusion extracellular to periplasm | L-threonine [extracellular space] <=> L-threonine [periplasm] | several | - | - | -
THRt2rpp: L-threonine reversible transport via proton symport, periplasmatic | proton [periplasm] + L-threonine [periplasm] <=> proton [cytosol] + L-threonine [cytosol] | several | - | - | -
THSACMPtepp: beta-glucuronidase reaction product export thiomethyl-sulphoxide-conjugate-acetaminophen, periplasmatic | thiomethyl-sulphoxide-conjugate-acetaminophen [cytosol] => thiomethyl-sulphoxide-conjugate-acetaminophen [periplasm] | several | - | - | -
THSACMPtex: thiomethyl-sulphoxide-conjugate-acetaminophen diffusion extracellular to periplasm | thiomethyl-sulphoxide-conjugate-acetaminophen [extracellular space] <=> thiomethyl-sulphoxide-conjugate-acetaminophen [periplasm] | several | - | - | -
THYMDtex: Thymidine diffusion extracellular to periplasm | Thymidine [extracellular space] <=> Thymidine [periplasm] | several | - | - | -
THMDt2rpp: Thymidine Transport in via Proton Symport Reversible, periplasmatic | proton [periplasm] + Thymidine [periplasm] <=> proton [cytosol] + Thymidine [cytosol] | several | - | - | -
THMDt4pp: Thymidine Transport in via Sodium Symport, periplasmatic | Sodium [periplasm] + Thymidine [periplasm] => Sodium [cytosol] + Thymidine [cytosol] | several | - | - | -
TLF_A_1Atepp: beta-glucuronidase reaction product export Tolfenamic Acid 1A, periplasmatic | Tolfenamic Acid 1A [cytosol] => Tolfenamic Acid 1A [periplasm] | several | - | - | -
TLF_A_1Atex: Tolfenamic Acid 1A diffusion extracellular to periplasm | Tolfenamic Acid 1A [extracellular space] <=> Tolfenamic Acid 1A [periplasm] | several | - | - | -
TLF_A_1Btepp: beta-glucuronidase reaction product export Tolfenamic Acid 1B, periplasmatic | Tolfenamic Acid 1B [cytosol] => Tolfenamic Acid 1B [periplasm] | several | - | - | -
TLF_A_1Btex: Tolfenamic Acid 1B diffusion extracellular to periplasm | Tolfenamic Acid 1B [extracellular space] <=> Tolfenamic Acid 1B [periplasm] | several | - | - | -
TLF_A_1Xtepp: beta-glucuronidase reaction product export Tolfenamic Acid 1X, periplasmatic | Tolfenamic Acid 1X [cytosol] => Tolfenamic Acid 1X [periplasm] | several | - | - | -
TLF_A_1Xtex: Tolfenamic Acid 1X diffusion extracellular to periplasm | Tolfenamic Acid 1X [extracellular space] <=> Tolfenamic Acid 1X [periplasm] | several | - | - | -
TLF_A_2Atepp: beta-glucuronidase reaction product export Tolfenamic Acid 2A, periplasmatic | Tolfenamic Acid 2A [cytosol] => Tolfenamic Acid 2A [periplasm] | several | - | - | -
TLF_A_2Atex: Tolfenamic Acid 2A diffusion extracellular to periplasm | Tolfenamic Acid 2A [extracellular space] <=> Tolfenamic Acid 2A [periplasm] | several | - | - | -
TLF_A_2tepp: beta-glucuronidase reaction product export Tolfenamic Acid 2, periplasmatic | Tolfenamic Acid 2 [cytosol] => Tolfenamic Acid 2 [periplasm] | several | - | - | -
TLF_A_2tex: Tolfenamic Acid 2 diffusion extracellular to periplasm | Tolfenamic Acid 2 [extracellular space] <=> Tolfenamic Acid 2 [periplasm] | several | - | - | -
TLF_A_3tepp: beta-glucuronidase reaction product export Tolfenamic Acid 3, periplasmatic | Tolfenamic Acid 3 [cytosol] => Tolfenamic Acid 3 [periplasm] | several | - | - | -
TLF_A_3tex: Tolfenamic Acid 3 diffusion extracellular to periplasm | Tolfenamic Acid 3 [extracellular space] <=> Tolfenamic Acid 3 [periplasm] | several | - | - | -
TLF_A_4tepp: beta-glucuronidase reaction product export Tolfenamic Acid 4, periplasmatic | Tolfenamic Acid 4 [cytosol] => Tolfenamic Acid 4 [periplasm] | several | - | - | -
TLF_A_4tex: Tolfenamic Acid 4 diffusion extracellular to periplasm | Tolfenamic Acid 4 [extracellular space] <=> Tolfenamic Acid 4 [periplasm] | several | - | - | -
TLF_A_M1tex: N-(2-Hydroxymethyl-3-Chlorophenyl)-Anthranilic Acid  diffusion extracellular to periplasm | N-(2-Hydroxymethyl-3-Chlorophenyl)-Anthranilic Acid [extracellular space] <=> N-(2-Hydroxymethyl-3-Chlorophenyl)-Anthranilic Acid [periplasm] | several | - | - | -
TLF_A_M1t2pp: Glucuronate transport in via proton symport N-(2-Hydroxymethyl-3-Chlorophenyl)-Anthranilic Acid, periplasmatic | proton [periplasm] + N-(2-Hydroxymethyl-3-Chlorophenyl)-Anthranilic Acid [periplasm] => proton [cytosol] + N-(2-Hydroxymethyl-3-Chlorophenyl)-Anthranilic Acid [cytosol] | several | - | - | -
TLF_A_M2tex: N-(2-Hydroxymethyl-3-Chloro-4-Hydroxyphenyl)-Anthranilic Acid  diffusion extracellular to periplasm | N-(2-Hydroxymethyl-3-Chloro-4-Hydroxyphenyl)-Anthranilic Acid [extracellular space] <=> N-(2-Hydroxymethyl-3-Chloro-4-Hydroxyphenyl)-Anthranilic Acid [periplasm] | several | - | - | -
TLF_A_M2t2pp: Glucuronate transport in via proton symport N-(2-Hydroxymethyl-3-Chloro-4-Hydroxyphenyl)-Anthranilic Acid, periplasmatic | proton [periplasm] + N-(2-Hydroxymethyl-3-Chloro-4-Hydroxyphenyl)-Anthranilic Acid [periplasm] => proton [cytosol] + N-(2-Hydroxymethyl-3-Chloro-4-Hydroxyphenyl)-Anthranilic Acid [cytosol] | several | - | - | -
TLF_A_M3tex: N-(2-Formyl-3-Chlorophenyl) Anthranilic Acid  diffusion extracellular to periplasm | N-(2-Formyl-3-Chlorophenyl) Anthranilic Acid [extracellular space] <=> N-(2-Formyl-3-Chlorophenyl) Anthranilic Acid [periplasm] | several | - | - | -
TLF_A_M3t2pp: Glucuronate transport in via proton symport N-(2-Formyl-3-Chlorophenyl) Anthranilic Acid, periplasmatic | proton [periplasm] + N-(2-Formyl-3-Chlorophenyl) Anthranilic Acid [periplasm] => proton [cytosol] + N-(2-Formyl-3-Chlorophenyl) Anthranilic Acid [cytosol] | several | - | - | -
TLF_A_M4Atex: Tolfenamic Acid M4A diffusion extracellular to periplasm | Tolfenamic Acid M4A [extracellular space] <=> Tolfenamic Acid M4A [periplasm] | several | - | - | -
TLF_A_M4At2pp: Glucuronate transport in via proton symport Tolfenamic Acid M4A, periplasmatic | proton [periplasm] + Tolfenamic Acid M4A [periplasm] => proton [cytosol] + Tolfenamic Acid M4A [cytosol] | several | - | - | -
TLF_A_M4tex: N-(2-Methyl-3- Chloro-4-Hydroxyphenyl)-Anthranilic Acid  diffusion extracellular to periplasm | N-(2-Methyl-3- Chloro-4-Hydroxyphenyl)-Anthranilic Acid [extracellular space] <=> N-(2-Methyl-3- Chloro-4-Hydroxyphenyl)-Anthranilic Acid [periplasm] | several | - | - | -
TLF_A_M4t2pp: Glucuronate transport in via proton symport N-(2-Methyl-3- Chloro-4-Hydroxyphenyl)-Anthranilic Acid, periplasmatic | proton [periplasm] + N-(2-Methyl-3- Chloro-4-Hydroxyphenyl)-Anthranilic Acid [periplasm] => proton [cytosol] + N-(2-Methyl-3- Chloro-4-Hydroxyphenyl)-Anthranilic Acid [cytosol] | several | - | - | -
TLF_A_M5Atex: Tolfenamic Acid M5A diffusion extracellular to periplasm | Tolfenamic Acid M5A [extracellular space] <=> Tolfenamic Acid M5A [periplasm] | several | - | - | -
TLF_A_M5At2pp: Glucuronate transport in via proton symport Tolfenamic Acid M5A, periplasmatic | proton [periplasm] + Tolfenamic Acid M5A [periplasm] => proton [cytosol] + Tolfenamic Acid M5A [cytosol] | several | - | - | -
TLF_A_M5Btex: Tolfenamic Acid M5B diffusion extracellular to periplasm | Tolfenamic Acid M5B [extracellular space] <=> Tolfenamic Acid M5B [periplasm] | several | - | - | -
TLF_A_M5Bt2pp: Glucuronate transport in via proton symport Tolfenamic Acid M5B, periplasmatic | proton [periplasm] + Tolfenamic Acid M5B [periplasm] => proton [cytosol] + Tolfenamic Acid M5B [cytosol] | several | - | - | -
TLF_A_M5tex: N-(2-Methyl-3-Chloro-5-Hydroxyphenyl)-Anthranilic Acid  diffusion extracellular to periplasm | N-(2-Methyl-3-Chloro-5-Hydroxyphenyl)-Anthranilic Acid [extracellular space] <=> N-(2-Methyl-3-Chloro-5-Hydroxyphenyl)-Anthranilic Acid [periplasm] | several | - | - | -
TLF_A_M5t2pp: Glucuronate transport in via proton symport N-(2-Methyl-3-Chloro-5-Hydroxyphenyl)-Anthranilic Acid, periplasmatic | proton [periplasm] + N-(2-Methyl-3-Chloro-5-Hydroxyphenyl)-Anthranilic Acid [periplasm] => proton [cytosol] + N-(2-Methyl-3-Chloro-5-Hydroxyphenyl)-Anthranilic Acid [cytosol] | several | - | - | -
TLF_A_M5tepp: beta-glucuronidase reaction product export N-(2-Methyl-3-Chloro-5-Hydroxyphenyl)-Anthranilic Acid, periplasmatic | N-(2-Methyl-3-Chloro-5-Hydroxyphenyl)-Anthranilic Acid [cytosol] => N-(2-Methyl-3-Chloro-5-Hydroxyphenyl)-Anthranilic Acid [periplasm] | several | - | - | -
TLF_A_M6tex: N-(2-Carboxy-3-Chlorophenyl)-Anthranilic Acid  diffusion extracellular to periplasm | N-(2-Carboxy-3-Chlorophenyl)-Anthranilic Acid [extracellular space] <=> N-(2-Carboxy-3-Chlorophenyl)-Anthranilic Acid [periplasm] | several | - | - | -
TLF_A_M6t2pp: Glucuronate transport in via proton symport N-(2-Carboxy-3-Chlorophenyl)-Anthranilic Acid, periplasmatic | proton [periplasm] + N-(2-Carboxy-3-Chlorophenyl)-Anthranilic Acid [periplasm] => proton [cytosol] + N-(2-Carboxy-3-Chlorophenyl)-Anthranilic Acid [cytosol] | several | - | - | -
TLF_A_M9tex: N-(2-Methyl-3-Chloro-4-Metoxyphenyl)-Anthranilic Acid  diffusion extracellular to periplasm | N-(2-Methyl-3-Chloro-4-Metoxyphenyl)-Anthranilic Acid [extracellular space] <=> N-(2-Methyl-3-Chloro-4-Metoxyphenyl)-Anthranilic Acid [periplasm] | several | - | - | -
TLF_A_M9t2pp: Glucuronate transport in via proton symport N-(2-Methyl-3-Chloro-4-Metoxyphenyl)-Anthranilic Acid, periplasmatic | proton [periplasm] + N-(2-Methyl-3-Chloro-4-Metoxyphenyl)-Anthranilic Acid [periplasm] => proton [cytosol] + N-(2-Methyl-3-Chloro-4-Metoxyphenyl)-Anthranilic Acid [cytosol] | several | - | - | -
TLF_Atepp: beta-glucuronidase reaction product export Tolfenamic Acid, periplasmatic | Tolfenamic Acid [cytosol] => Tolfenamic Acid [periplasm] | several | - | - | -
TLF_Atex: Tolfenamic Acid diffusion extracellular to periplasm | Tolfenamic Acid [extracellular space] <=> Tolfenamic Acid [periplasm] | several | - | - | -
TLMS_GLCtex: Telmisartan Glucuronide diffusion extracellular to periplasm | Telmisartan Glucuronide [extracellular space] <=> Telmisartan Glucuronide [periplasm] | several | - | - | -
TLMS_GLCt2pp: Glucuronate transport in via proton symport Telmisartan Glucuronide, periplasmatic | proton [periplasm] + Telmisartan Glucuronide [periplasm] => proton [cytosol] + Telmisartan Glucuronide [cytosol] | several | - | - | -
TLMStepp: beta-glucuronidase reaction product export Telmisartan, periplasmatic | Telmisartan [cytosol] => Telmisartan [periplasm] | several | - | - | -
TLMStex: Telmisartan diffusion extracellular to periplasm | Telmisartan [extracellular space] <=> Telmisartan [periplasm] | several | - | - | -
TMACMPtepp: beta-glucuronidase reaction product export thiomethyl-conjugate-acetaminophen, periplasmatic | thiomethyl-conjugate-acetaminophen [cytosol] => thiomethyl-conjugate-acetaminophen [periplasm] | several | - | - | -
TMACMPtex: thiomethyl-conjugate-acetaminophen diffusion extracellular to periplasm | thiomethyl-conjugate-acetaminophen [extracellular space] <=> thiomethyl-conjugate-acetaminophen [periplasm] | several | - | - | -
TMAOtex: Trimethylamine N-oxide diffusion extracellular to periplasm | Trimethylamine N-oxide [extracellular space] <=> Trimethylamine N-oxide [periplasm] | several | - | - | -
TMAtex: trimethylamine diffusion extracellular to periplasm | trimethylamine [extracellular space] <=> trimethylamine [periplasm] | several | - | - | -
TOLCP_AC_GLCtex: Tolcapone N-Acetyl Amino Glucuronide diffusion extracellular to periplasm | Tolcapone N-Acetyl Amino Glucuronide [extracellular space] <=> Tolcapone N-Acetyl Amino Glucuronide [periplasm] | several | - | - | -
TOLCP_AC_GLCt2pp: Glucuronate transport in via proton symport Tolcapone N-Acetyl Amino Glucuronide, periplasmatic | proton [periplasm] + Tolcapone N-Acetyl Amino Glucuronide [periplasm] => proton [cytosol] + Tolcapone N-Acetyl Amino Glucuronide [cytosol] | several | - | - | -
TOLCP_ACtepp: beta-glucuronidase reaction product export Tolcapone N-Acetyl Amino Metabolite, periplasmatic | Tolcapone N-Acetyl Amino Metabolite [cytosol] => Tolcapone N-Acetyl Amino Metabolite [periplasm] | several | - | - | -
TOLCP_ACtex: Tolcapone N-Acetyl Amino Metabolite diffusion extracellular to periplasm | Tolcapone N-Acetyl Amino Metabolite [extracellular space] <=> Tolcapone N-Acetyl Amino Metabolite [periplasm] | several | - | - | -
TOLCP_AM_GLCtex: Tolcapone Amine Glucuronide diffusion extracellular to periplasm | Tolcapone Amine Glucuronide [extracellular space] <=> Tolcapone Amine Glucuronide [periplasm] | several | - | - | -
TOLCP_AM_GLCt2pp: Glucuronate transport in via proton symport Tolcapone Amine Glucuronide, periplasmatic | proton [periplasm] + Tolcapone Amine Glucuronide [periplasm] => proton [cytosol] + Tolcapone Amine Glucuronide [cytosol] | several | - | - | -
TOLCP_AMtepp: beta-glucuronidase reaction product export Tolcapone Amine Derivative, periplasmatic | Tolcapone Amine Derivative [cytosol] => Tolcapone Amine Derivative [periplasm] | several | - | - | -
TOLCP_AMtex: Tolcapone Amine Derivative diffusion extracellular to periplasm | Tolcapone Amine Derivative [extracellular space] <=> Tolcapone Amine Derivative [periplasm] | several | - | - | -
TOLCP_GLCtex: Tolcapone 3-Beta-D-Glucuronide diffusion extracellular to periplasm | Tolcapone 3-Beta-D-Glucuronide [extracellular space] <=> Tolcapone 3-Beta-D-Glucuronide [periplasm] | several | - | - | -
TOLCP_GLCt2pp: Glucuronate transport in via proton symport Tolcapone 3-Beta-D-Glucuronide, periplasmatic | proton [periplasm] + Tolcapone 3-Beta-D-Glucuronide [periplasm] => proton [cytosol] + Tolcapone 3-Beta-D-Glucuronide [cytosol] | several | - | - | -
TOLCPtepp: beta-glucuronidase reaction product export Tolcapone?Ñ?è, periplasmatic | Tolcapone [cytosol] => Tolcapone [periplasm] | several | - | - | -
TOLCPtex: Tolcapone?Ñ?è diffusion extracellular to periplasm | Tolcapone [extracellular space] <=> Tolcapone [periplasm] | several | - | - | -
TPNOHtepp: beta-glucuronidase reaction product export Tempol Hydroxylamine, periplasmatic | Tempol Hydroxylamine [cytosol] => Tempol Hydroxylamine [periplasm] | several | - | - | -
TPNOHtex: Tempol Hydroxylamine diffusion extracellular to periplasm | Tempol Hydroxylamine [extracellular space] <=> Tempol Hydroxylamine [periplasm] | several | - | - | -
TPNO_1GLC_4Gtex: Tempol 1-O-Glucuronide And 4-O-Glucoside diffusion extracellular to periplasm | Tempol 1-O-Glucuronide And 4-O-Glucoside [extracellular space] <=> Tempol 1-O-Glucuronide And 4-O-Glucoside [periplasm] | several | - | - | -
TPNO_1GLC_4Gt2pp: Glucuronate transport in via proton symport Tempol 1-O-Glucuronide And 4-O-Glucoside, periplasmatic | proton [periplasm] + Tempol 1-O-Glucuronide And 4-O-Glucoside [periplasm] => proton [cytosol] + Tempol 1-O-Glucuronide And 4-O-Glucoside [cytosol] | several | - | - | -
TPNO_4GLCtex: Tempol 4-O-Glucuronide diffusion extracellular to periplasm | Tempol 4-O-Glucuronide [extracellular space] <=> Tempol 4-O-Glucuronide [periplasm] | several | - | - | -
TPNO_4GLCt2pp: Glucuronate transport in via proton symport Tempol 4-O-Glucuronide, periplasmatic | proton [periplasm] + Tempol 4-O-Glucuronide [periplasm] => proton [cytosol] + Tempol 4-O-Glucuronide [cytosol] | several | - | - | -
TPNO_4Gtepp: beta-glucuronidase reaction product export Tempol 4-O-Glucoside, periplasmatic | Tempol 4-O-Glucoside [cytosol] => Tempol 4-O-Glucoside [periplasm] | several | - | - | -
TPNO_4Gtex: Tempol 4-O-Glucoside diffusion extracellular to periplasm | Tempol 4-O-Glucoside [extracellular space] <=> Tempol 4-O-Glucoside [periplasm] | several | - | - | -
TREtex: Trehalose diffusion extracellular to periplasm | Trehalose [extracellular space] <=> Trehalose [periplasm] | several | - | - | -
TREptspp: trehalose transport via PEP:Pyr PTS, periplasmatic | Phosphoenolpyruvate [cytosol] + Trehalose [periplasm] => Pyruvate [cytosol] + alpha,alpha-Trehalose 6-phosphate [cytosol] | several | 2.7.1.69 | - | -
TRP_Ltex: L-tryptophan diffusion extracellular to periplasm | L-tryptophan [extracellular space] <=> L-tryptophan [periplasm] | several | - | - | -
TRPt2rpp: L-tryptophan reversible transport via proton symport, periplasmatic | proton [periplasm] + L-tryptophan [periplasm] <=> proton [cytosol] + L-tryptophan [cytosol] | several | - | - | -
TSACMGLUCtex: thiomethyl-sulphoxide-acetaminophen-glucuronide diffusion extracellular to periplasm | thiomethyl-sulphoxide-acetaminophen-glucuronide [extracellular space] <=> thiomethyl-sulphoxide-acetaminophen-glucuronide [periplasm] | several | - | - | -
TSACMGLUCt2pp: Glucuronate transport in via proton symport thiomethyl-sulphoxide-acetaminophen-glucuronide, periplasmatic | proton [periplasm] + thiomethyl-sulphoxide-acetaminophen-glucuronide [periplasm] => proton [cytosol] + thiomethyl-sulphoxide-acetaminophen-glucuronide [cytosol] | several | - | - | -
TSULtex: thiosulfate(2-) diffusion extracellular to periplasm | thiosulfate(2-) [extracellular space] <=> thiosulfate(2-) [periplasm] | several | - | - | -
TSULabcpp: thiosulfate transport via ABC system, periplasmatic | ATP [cytosol] + Water [cytosol] + thiosulfate(2-) [periplasm] => ADP [cytosol] + proton [cytosol] + hydrogenphosphate [cytosol] + thiosulfate(2-) [cytosol] | several | 3.6.3.25 | - | -
TTDCAtex: tetradecanoate (n-C14:0) diffusion extracellular to periplasm | tetradecanoate (n-C14:0) [extracellular space] <=> tetradecanoate (n-C14:0) [periplasm] | several | - | - | -
TTDCAt2pp: Tetradecanoate transport via proton symport, periplasmatic | proton [periplasm] + tetradecanoate (n-C14:0) [periplasm] => proton [cytosol] + tetradecanoate (n-C14:0) [cytosol] | several | - | - | -
TYR_Ltex: L-tyrosine diffusion extracellular to periplasm | L-tyrosine [extracellular space] <=> L-tyrosine [periplasm] | several | - | - | -
TYRt2rpp: L-tyrosine reversible transport via proton symport, periplasmatic | proton [periplasm] + L-tyrosine [periplasm] <=> proton [cytosol] + L-tyrosine [cytosol] | several | - | - | -
URAtex: uracil diffusion extracellular to periplasm | uracil [extracellular space] <=> uracil [periplasm] | several | - | - | -
URAt2pp: uracil transport in via proton symport, periplasmatic | proton [periplasm] + uracil [periplasm] => proton [cytosol] + uracil [cytosol] | several | - | - | -
URItex: Uridine diffusion extracellular to periplasm | Uridine [extracellular space] <=> Uridine [periplasm] | several | - | - | -
URIt2rpp: Uridine Transport in via Proton Symport Reversible, periplasmatic | proton [periplasm] + Uridine [periplasm] <=> proton [cytosol] + Uridine [cytosol] | several | - | - | -
URIt4pp: Uridine Transport in via Sodium Symport, periplasmatic | Sodium [periplasm] + Uridine [periplasm] => Sodium [cytosol] + Uridine [cytosol] | several | - | - | -
VAL_Ltex: L-valine diffusion extracellular to periplasm | L-valine [extracellular space] <=> L-valine [periplasm] | several | - | - | -
VALabcpp: L-valine transport via ABC system, periplasmatic | ATP [cytosol] + Water [cytosol] + L-valine [periplasm] => ADP [cytosol] + proton [cytosol] + hydrogenphosphate [cytosol] + L-valine [cytosol] | several | - | - | -
VALt2rpp: L-valine reversible transport via proton symport, periplasmatic | proton [periplasm] + L-valine [periplasm] <=> proton [cytosol] + L-valine [cytosol] | several | - | - | -
VALt4pp: L-Valine Transport in via Sodium Symport, periplasmatic | Sodium [periplasm] + L-valine [periplasm] => Sodium [cytosol] + L-valine [cytosol] | several | - | - | -
XANtex: Xanthine diffusion extracellular to periplasm | Xanthine [extracellular space] <=> Xanthine [periplasm] | several | - | - | -
XANt2pp: xanthine transport in via proton symport, periplasmatic | proton [periplasm] + Xanthine [periplasm] => proton [cytosol] + Xanthine [cytosol] | several | - | - | -
XTSNtex: xanthosine diffusion extracellular to periplasm | xanthosine [extracellular space] <=> xanthosine [periplasm] | several | - | - | -
XTSNt2rpp: Xanthosine transport via proton symport (periplasm), periplasmatic | proton [periplasm] + xanthosine [periplasm] <=> proton [cytosol] + xanthosine [cytosol] | several | - | - | -
XYL_Dtex: aldehydo-D-xylose diffusion extracellular to periplasm | aldehydo-D-xylose [extracellular space] <=> aldehydo-D-xylose [periplasm] | several | - | - | -
XYLabcpp: D-xylose transport via ABC system, periplasmatic | ATP [cytosol] + Water [cytosol] + aldehydo-D-xylose [periplasm] => ADP [cytosol] + proton [cytosol] + hydrogenphosphate [cytosol] + aldehydo-D-xylose [cytosol] | several | - | - | -
XYLtpp: D-Xylose Reversible Transport, periplasmatic | aldehydo-D-xylose [periplasm] <=> aldehydo-D-xylose [cytosol] | several | - | - | -
ZN2tex: Zinc diffusion extracellular to periplasm | Zinc [extracellular space] <=> Zinc [periplasm] | several | - | - | -
ZNabcpp: zinc transport via ABC system, periplasmatic | ATP [cytosol] + Water [cytosol] + Zinc [periplasm] => ADP [cytosol] + proton [cytosol] + hydrogenphosphate [cytosol] + Zinc [cytosol] | several | 3.6.3.5 | - | -